1496.5981.PATRIC.KEGGprot.bhi (csbl/cdifficile_diet_interactions): Phenylalanine metabolism
Organism: an organism or community that the file does not name
11 reactions and 32 genes.
The model file names no subsystems; reactions are grouped by the subsystem or pathway that their identifiers have in BiGG, VMH, KEGG or MetaCyc, so a group may be only a fragment of its pathway.
Identifiers like pdc:CDIF630_03092 are KEGG genes, often of other species, which seem to stand in for this genome's matching genes.

- Phenylpyruvate + L-Glutamate <=> L-Phenylalanine + 2-Oxoglutarate in the cytosol. Phenylalanine Transaminase (EC 2.6.1.1, 2.6.1.5, 2.6.1.57), encoded by pdc:CDIF630_03092 or cdf:CD630_23820 or mdv:C5Q96_00430 or cdf:CD630_01070 or cdf:CD630_15490 or cdf:CD630_22000 or tep:TepRe1_2041 or cdf:CD630_13390.
- O2 + L-Phenylalanine => H2O + CO2 + 2-Phenylacetamide in the cytosol. L-phenylalanine:oxygen oxidoreductase (decarboxylating) (EC 1.11.1.21, 1.11.1.7, 1.13.12.9), no gene assigned.
- 2-Phenylacetamide + H2O + H+ <=> NH3 + PACT in the cytosol. 2-phenylacetamide amidohydrolase (EC 3.5.1.4), encoded by fbt:D770_25305 or lagg:B0E33_10030 or vei:Veis_0353.
- ATP + CoA + PACT => Phenylacetyl-CoA + PPi + AMP + 2 H+ in the cytosol. Phenylacetate-Coa Ligase (EC 6.2.1.30), encoded by dalk:DSCA_28400 or dba:Dbac_1405.
- Hippurate + H2O <=> Glycine + Benzoate in the cytosol. N-Benzoylglycine amidohydrolase (EC 3.5.1.32), encoded by ngl:RG1141_CH37520 or rta:Rta_34460 or pym:AK972_2906 or cpau:EHF44_05290 or eal:EAKF1_ch1950c or bage:BADSM9389_38660 or ngg:RG540_CH38170 or bapi:BBC0122_000750 or lax:APT61_04275 or avi:Avi_5199.
- NADH + H+ + (E)-Cinnamate <=> Phenylpropanoate + NAD in the cytosol. Phenylpropanoate:NAD+ delta2-oxidoreductase (EC 1.3.1.31), encoded by tep:TepRe1_1798 or nth:Nther_1022 or twi:Thewi_0323.
- NAD + CoA + Acetaldehyde <=> NADH + Acetyl-CoA + H+ in the cytosol. Acetaldehyde Dehydrogenase (Acetylating) (EC 1.2.1.10), encoded by pdc:CDIF630_03250 or cdf:CD630_03340 or pdc:CDIF630_02121.
- Acetyl-CoA + Succinyl-CoA <=> 3-Oxoadipyl-CoA + CoA in the cytosol. Succinyl-CoA:acetyl-CoA C-acyltransferase (EC 2.3.1.-, 2.3.1.16, 2.3.1.174), no gene assigned.
- (3S)-3-Hydroxyadipyl-CoA + NAD <=> 3-Oxoadipyl-CoA + NADH + H+ in the cytosol. 3-Hydroxyadipyl-Coa Dehydrogenase (EC 1.1.1.157, 1.1.1.35), encoded by cdf:CD630_10580.
- Caffeoyl-CoA + S-Adenosyl-L-methionine <=> Feruloyl-CoA + S-Adenosyl-homocysteine + H+ in the cytosol. Caffeoyl-CoA O-methyltransferase (EC 2.1.1.104), encoded by bce:BC4378.
- O2 + Phenylpyruvate => 2-Hydroxyphenylacetate + CO2 in the cytosol. Phenylpyruvate Dioxygenase (EC 1.13.11.27), encoded by eta:ETA_15010.

Genes: pdc:CDIF630_03092, cdf:CD630_23820, mdv:C5Q96_00430, cdf:CD630_01070, cdf:CD630_15490, cdf:CD630_22000, tep:TepRe1_2041, cdf:CD630_13390, ngl:RG1141_CH37520, rta:Rta_34460, pym:AK972_2906, cpau:EHF44_05290, eal:EAKF1_ch1950c, bage:BADSM9389_38660, ngg:RG540_CH38170, bapi:BBC0122_000750, lax:APT61_04275, avi:Avi_5199, dalk:DSCA_28400, dba:Dbac_1405, tep:TepRe1_1798, nth:Nther_1022, twi:Thewi_0323, fbt:D770_25305, lagg:B0E33_10030, vei:Veis_0353, pdc:CDIF630_03250, cdf:CD630_03340, pdc:CDIF630_02121, cdf:CD630_10580, bce:BC4378, eta:ETA_15010